One subsystem of Path2Models BMID000000142747, a genome-scale metabolic model of Leptospira interrogans serogroup Icterohaemorrhagiae serovar Lai (strain IPAV): 17 reactions and 11 genes.
The model assigns no subsystems; reactions are grouped by the KEGG pathway of their KEGG reaction, so a group may be only a fragment of its pathway. Arrows are two-way because the pipeline did not curate directions.

- (6R)-5,10-methylenetetrahydrofolate + H2O + glycine <-> L-serine + (6S)-5,6,7,8-tetrahydrofolate in the intracellular. 5,10-Methylenetetrahydrofolate:glycine hydroxymethyltransferase (EC 2.1.2.1), encoded by LIF_A1127 or LIF_A0305.
- H(+) + N(2)-formyl-N(1)-(5-phospho-D-ribosyl)glycinamide(2-) + (6S)-5,6,7,8-tetrahydrofolate <-> 10-formyltetrahydrofolate(2-) + N(1)-(5-phospho-D-ribosyl)glycinamide(1-) in the intracellular. 10-Formyltetrahydrofolate:5'-phosphoribosylglycinamide formyltransferase (EC 2.1.2.2), encoded by LIF_A1861 or LIF_A3404 or LIF_A1862.
- 10-formyltetrahydrofolate(2-) + 5-amino-1-(5-phospho-D-ribosyl)imidazole-4-carboxamide(2-) <-> 5-formamido-1-(5-phospho-D-ribosyl)imidazole-4-carboxamide(2-) + (6S)-5,6,7,8-tetrahydrofolate in the intracellular. 10-Formyltetrahydrofolate:5'-phosphoribosyl-5-amino-4-imidazolecarboxamide formyltransferase (EC 2.1.2.3), encoded by LIF_A1862 or LIF_A1861 or LIF_A3404.
- NH4(+) + dihydrolipoylprotein + (6R)-5,10-methylenetetrahydrofolate <-> (6S)-5,6,7,8-tetrahydrofolate + S(8)-aminomethyldihydrolipoylprotein in the intracellular. S-aminomethyldihydrolipoylprotein:(6S)-tetrahydrofolate aminomethyltransferase (ammonia-forming) (EC 2.1.2.10), encoded by LIF_A0305 or LIF_A1127.
- L-methionine zwitterion + (6S)-5,6,7,8-tetrahydrofolate <-> homocysteine zwitterion + 5-methyltetrahydrofolate(2-) in the intracellular. 5-Methyltetrahydrofolate:L-homocysteine S-methyltransferase (EC 2.1.1.13, 2.1.1.14), encoded by LIF_B087.
- H(+) + (6R)-5,10-methylenetetrahydrofolate + NADPH <-> 5-methyltetrahydrofolate(2-) + NADP(+) in the intracellular. 5-methyltetrahydrofolate:NADP+ oxidoreductase (EC 1.5.1.20, 1.7.99.5), encoded by LIF_B002.
- H(+) + NADH(2-) + (6R)-5,10-methylenetetrahydrofolate <-> 5-methyltetrahydrofolate(2-) + NAD(+) in the intracellular. 5-methyltetrahydrofolate:NAD+ oxidoreductase (EC 1.5.1.20), encoded by LIF_B002.
- 2 H(+) + 2 reduced ferredoxin + (6R)-5,10-methylenetetrahydrofolate <-> 2 oxidized ferredoxin + 5-methyltetrahydrofolate(2-) in the intracellular. 5-methyltetrahydrofolate:ferredoxin oxidoreductase (EC 1.5.7.1), encoded by LIF_B002.
- (6R)-5,10-methylenetetrahydrofolate + NAD(+) <-> NADH(2-) + (6R)-5,10-methenyltetrahydrofolate in the intracellular. 5,10-methylenetetrahydrofolate:NAD+ oxidoreductase (EC 1.5.1.15, 1.5.1.5), encoded by LIF_A1499.
- H2O + N(1)-(5-phospho-D-ribosyl)glycinamide(1-) + (6R)-5,10-methenyltetrahydrofolate <-> 2 H(+) + N(2)-formyl-N(1)-(5-phospho-D-ribosyl)glycinamide(2-) + (6S)-5,6,7,8-tetrahydrofolate in the intracellular. R04326 (EC 2.1.2.2), encoded by LIF_A1861 or LIF_A3404.
- (6S)-5,6,7,8-tetrahydrofolate + N-formylmethionyl-tRNA(fMet) <-> 10-formyltetrahydrofolate(2-) + Met-tRNA(Met) in the intracellular. 10-Formyltetrahydrofolate:L-methionyl-tRNA N-formyltransferase (EC 2.1.2.9), encoded by LIF_A1283 or LIF_A1959.
- H2O + (6R)-5,10-methenyltetrahydrofolate <-> H(+) + 10-formyltetrahydrofolate(2-) in the intracellular. 5,10-Methenyltetrahydrofolate 5-hydrolase (decyclizing) (EC 3.5.4.9, 6.3.4.3), encoded by LIF_A1499.
- ATP + formate + (6S)-5,6,7,8-tetrahydrofolate <-> 10-formyltetrahydrofolate(2-) + ADP + phosphate in the intracellular. Formate:tetrahydrofolate ligase (ADP-forming) (EC 3.5.4.9, 6.3.4.3), encoded by LIF_A1861 or LIF_A1862 or LIF_A3404.
- D-alanine zwitterion + (6R)-5,10-methylenetetrahydrofolate + H2O <-> 2-methylserine zwitterion + (6S)-5,6,7,8-tetrahydrofolate in the intracellular. 5,10-Methylenetetrahydrofolate:D-alanine 2-hydroxymethyltransferase (EC 2.1.2.7), encoded by LIF_A0305 or LIF_A1127.
- (6R)-5,10-methylenetetrahydrofolate + NADP(+) <-> (6R)-5,10-methenyltetrahydrofolate + NADPH in the intracellular. 5,10-methylenetetrahydrofolate:NADP+ oxidoreductase (EC 1.5.1.5), encoded by LIF_A1499.
- H(+) + ATP + 5-Formyltetrahydrofolate <-> H(+) + (6R)-5,10-methenyltetrahydrofolate + ADP + phosphate in the intracellular. 5-Formyltetrahydrofolate cyclo-ligase (ADP-forming) (EC 6.3.3.2), encoded by LIF_A1012.
- H2O + (6R)-5,10-methenyltetrahydrofolate <-> H(+) + 5-Formyltetrahydrofolate in the intracellular. S-Aminomethyldihydrolipoylprotein:(6S)-tetrahydrofolate aminomethyltransferase (ammonia-forming) (EC 2.1.2.10), encoded by LIF_A0305.

Subsystem: One carbon pool by folate